# Cardiolipin Biosynthesis CL(18:0/18:1(9Z)/18:1(11Z)/20:0) (SMP0084469, PW085487)

Organism: Caenorhabditis elegans
Category: Metabolite Pathway / Metabolic

## Summary
Cardiolipin (CL) is an important component of the inner mitochondrial membrane where it constitutes about 20% of the total lipid composition. It is essential for the optimal function of numerous enzymes that are involved in mitochondrial energy metabolism (Wikipedia). Cardiolipin biosynthesis occurs mainly in the mitochondria, but there also exists an alternative synthesis route for CDP-diacylglycerol that takes place in the endoplasmic reticulum. This second route may supplement this pathway. All membrane-localized enzymes are coloured dark green in the image. First, dihydroxyacetone phosphate (or glycerone phosphate) from glycolysis is used by the cytosolic enzyme glycerol-3-phosphate dehydrogenase [NAD(+)] to synthesize sn-glycerol 3-phosphate. Second, the mitochondrial outer membrane enzyme glycerol-3-phosphate acyltransferase esterifies an acyl-group to the sn-1 position of sn-glycerol 3-phosphate to form 1-acyl-sn-glycerol 3-phosphate (lysophosphatidic acid or LPA). Third, the enzyme 1-acyl-sn-glycerol-3-phosphate acyltransferase converts LPA into phosphatidic acid (PA or 1,2-diacyl-sn-glycerol 3-phosphate) by esterifying an acyl-group to the sn-2 position of the glycerol backbone. PA is then transferred to the inner mitochondrial membrane to continue cardiolipin synthesis. Fourth, magnesium-dependent phosphatidate cytidylyltransferase catalyzes the conversion of PA into CDP-diacylglycerol. Fifth, CDP-diacylglycerol--glycerol-3-phosphate 3-phosphatidyltransferase synthesizes phosphatidylglycerophosphate (PGP). Sixth, phosphatidylglycerophosphatase and protein-tyrosine phosphatase dephosphorylates PGP to form phosphatidylglycerol (PG). Last, cardiolipin synthase catalyzes the synthesis of cardiolipin by transferring a phosphatidyl group from a second CDP-diacylglycerol to PG.

## Reactions
1. NADH + Dihydroxyacetone phosphate + Hydrogen Ion => NAD + Glycerol 3-phosphate; catalysed by Glycerol-3-phosphate dehydrogenase [NAD(+)], cytoplasmic (gpdh-2)
2. Stearoyl-CoA + Glycerol 3-phosphate => Coenzyme A + LPA(18:0/0:0); catalysed by Probable glycerol-3-phosphate acyltransferase, mitochondrial (acl-6)
3. LPA(18:0/0:0) + Oleoyl-CoA => Coenzyme A + PA(18:0/18:1(9Z)); catalysed by Putative 1-acyl-sn-glycerol-3-phosphate acyltransferase acl-1 (acl-1)
4. Transport: PA(18:0/18:1(9Z)) [Mitochondrial Outer Membrane] => PA(18:0/18:1(9Z)) [Mitochondrial Inner Membrane]
5. Cytidine triphosphate + PA(18:0/18:1(9Z)) => CDP-DG(18:0/18:1(9Z)) + Pyrophosphate; catalysed by Phosphatidate cytidylyltransferase (cdgs-1); EC 2.7.7.41
6. CDP-DG(18:0/18:1(9Z)) + Glycerol 3-phosphate => Cytidine monophosphate + PGP(18:0/18:1(9Z)); catalysed by CDP-diacylglycerol--glycerol-3-phosphate 3-phosphatidyltransferase (pgs-1); EC 2.7.8.5
7. Water + PGP(18:0/18:1(9Z)) => PG(18:0/18:1(9Z)) + Phosphate; catalysed by Uncharacterized protein (F13D11.3)
8. PG(18:0/18:1(9Z)) + CDP-DG(18:1(11Z)/20:0) => Cytidine monophosphate + CL(18:0/18:1(9Z)/18:1(11Z)/20:0); catalysed by Probable cardiolipin synthase (CMP-forming) (crls-1)

## Linked pathways
Glycolysis via Dihydroxyacetone phosphate

## Proteins
Probable glycerol-3-phosphate dehydrogenase 2 (gpdh-2, P34517); Probable cardiolipin synthase (CMP-forming) (crls-1, O01916); Uncharacterized protein (F13D11.3, Q19388); CDP-diacylglycerol--glycerol-3-phosphate 3-phosphatidyltransferase (pgs-1, Q9BL79); Phosphatidate cytidylyltransferase (cdgs-1, P53439); Putative 1-acyl-sn-glycerol-3-phosphate acyltransferase acl-1 (acl-1, Q93841); Probable glycerol-3-phosphate acyltransferase, mitochondrial (acl-6, Q22949)

## Metabolites
CDP-DG(18:0/18:1(9Z)); CDP-DG(18:1(11Z)/20:0); CL(18:0/18:1(9Z)/18:1(11Z)/20:0); Coenzyme A; Cytidine monophosphate; Cytidine triphosphate; Dihydroxyacetone phosphate; Glycerol 3-phosphate; Hydrogen Ion; LPA(18:0/0:0); NAD; NADH; Oleoyl-CoA; PA(18:0/18:1(9Z)); PG(18:0/18:1(9Z)); PGP(18:0/18:1(9Z)); Phosphate; Pyrophosphate; Stearoyl-CoA; Water

## References
PMID 22409430, PMID 28978773, PMID 26121959, PMID 7906398, PMID 9851916, PMID 24449268